Transport reactions in Homo sapiens (part 2 of 22)
Subsystem of blankName (saracardoso/Metabolic_Models), a genome-scale metabolic model of Homo sapiens. It holds 4034 reactions and 586 genes.

- L-carnitine [extracellular] + Na+ [extracellular] -> L-carnitine [cytosol] + Na+ [cytosol]. MAR08677, encoded by SLC22A16 or SLC22A15 or SLC22A5. MetaNetX MNXR96433. Closed in the default model.
- butyryl-CoA [mitochondria] + L-carnitine [cytosol] <-> butyryl-CoA [cytosol] + L-carnitine [mitochondria]. MAR00158, encoded by ELOVL5 or AGPAT4 or PNPLA3 or TAFAZZIN or LPCAT3 or LPGAT1 or MBOAT7 or ESCO1 or MBOAT2 or EGFR or OXSM or AGPAT3 or SLC33A1 or ELOVL6 or ESCO2 or LPCAT4 or HYAL3 or ELOVL2. PMID 14598172, 6361812, 8132483. MetaNetX MNXR105470.
- butyryl-CoA [cytosol] -> butyryl-CoA [mitochondria]. MAR00157, no gene assigned. Closed in the default model.
- L-carnitine [mitochondria] + palmitolate [cytosol] -> L-carnitine [cytosol] + palmitolate [mitochondria]. Transport of Hexadecenoate (N-C16:1) via Carnitine Antiport, Mitochondrial (EC 2.7.1.91), no gene assigned. PMID 22041191. Closed in the default model.
- L-carnitine [cytosol] -> L-carnitine [mitochondria]. MAR02590, encoded by SLC25A20 or SLC22A5. PMID 10460205, 1296165, 16288981, 17466261, 2199597, 6219439, 6361812, 8353366. MetaNetX MNXR95412. Closed in the default model.
- L-carnitine [cytosol] -> L-carnitine [peroxisome]. MAR03026, encoded by SLC22A5. PMID 10460205, 1296165, 16288981, 17466261, 2199597, 6219439, 6361812, 8353366. Closed in the default model.
- L-carnitine [cytosol] + L-palmitoylcarnitine [peroxisome] <-> L-carnitine [peroxisome] + L-palmitoylcarnitine [cytosol]. Facilitated Diffusion, no gene assigned. PMID 14598172, 1735445, 18406340, 1988962, 2351134, 2355017, 6361812, 7892212, 8132483. MetaNetX MNXR105417.
- butyryl-CoA + L-carnitine <-> CoA + O-butanoylcarnitine in the peroxisome. Esterification of Butyrylcoa to Butyrylcarnitine for Transport, encoded by CROT. PMID 11356164, 15492013.
- O-butanoylcarnitine [peroxisome] <-> O-butanoylcarnitine [cytosol]. Transport of Bytyrylcarnitine from Peroxisomes, encoded by SLC25A20. PMID 11257506.
- O-butanoylcarnitine [cytosol] <-> O-butanoylcarnitine [mitochondria]. Transport of Bytyrylcarnitine into Mitochondrial Matrix, encoded by SLC25A20. PMID 11257506. MetaNetX MNXR96415.
- O-butanoylcarnitine [extracellular] <-> O-butanoylcarnitine [cytosol]. Transport of Butyryl Carnitine, no gene assigned.
- hexanoyl-CoA + L-carnitine <-> CoA + Hexanoyl Carnitine in the peroxisome. Esterification of Of Hexanoylcoa for Transport into Cytosol, encoded by CROT. PMID 15492013.
- Hexanoyl Carnitine [peroxisome] <-> Hexanoyl Carnitine [cytosol]. Transport of Hexanoylcarnitine into Cytosol, encoded by SLC25A20. PMID 11257506.
- Hexanoyl Carnitine [extracellular] <-> Hexanoyl Carnitine [cytosol]. Transport of Hexanoyl Carnitine, no gene assigned.
- L-palmitoylcarnitine [cytosol] + Na+ [cytosol] -> Na+ [extracellular] + L-palmitoylcarnitine [extracellular]. Transport of L-Palmitoylcarnitine, encoded by SLC22A5. Closed in the default model.
- L-palmitoylcarnitine [extracellular] <-> L-palmitoylcarnitine [cytosol]. Transport of L-Palmitoylcarnitine, no gene assigned.
- L-carnitine [cytosol] -> L-carnitine [endoplasmic reticulum]. MAR02777, encoded by SLC22A5. PMID 10460205, 1296165, 16288981, 17466261, 2199597, 6219439, 6361812, 8353366. MetaNetX MNXR96906. Closed in the default model.
- L-carnitine [endoplasmic reticulum] + palmitate [cytosol] <-> L-carnitine [cytosol] + palmitate [endoplasmic reticulum]. Utilized Transport, no gene assigned. PMID 17466261. MetaNetX MNXR106318.
- H+ [extracellular] + L-carnitine [cytosol] -> H+ [cytosol] + L-carnitine [extracellular]. L-Carnitine Outward Transport (H+ Antiport), encoded by SLC22A4. PMID 12883891. MetaNetX MNXR96910. Closed in the default model.
- chloride [extracellular] + L-carnitine [extracellular] + 2 Na+ [extracellular] -> chloride [cytosol] + L-carnitine [cytosol] + 2 Na+ [cytosol]. Carnitine Transport by Atb0, encoded by SLC6A14. Closed in the default model.
- chloride [cytosol] + K+ [cytosol] -> chloride [extracellular] + K+ [extracellular]. MAR05990, encoded by SLC12A7 or SLC12A4 or SLC12A5 or SLC12A6. PMID 12739168, 8663127. MetaNetX MNXR100930. Closed in the default model.
- 2 chloride [extracellular] + K+ [extracellular] + Na+ [extracellular] -> 2 chloride [cytosol] + K+ [cytosol] + Na+ [cytosol]. MAR04956, encoded by SLC12A2 or SLC12A1. PMID 12739168, 8640224. MetaNetX MNXR101968.
- chloride [cytosol] + H+ [cytosol] + HCO3- [extracellular] + Na+ [extracellular] <-> chloride [extracellular] + H+ [extracellular] + HCO3- [cytosol] + Na+ [cytosol]. Bicarbonate Transport (HCl/ (Hcl/NaHCO3 Exchange), encoded by SLC4A8 or SLC4A10. PMID 14722772. MetaNetX MNXR101904.
- chloride [extracellular] + 2 Na+ [extracellular] + taurine [extracellular] -> chloride [cytosol] + 2 Na+ [cytosol] + taurine [cytosol]. MAR05454, encoded by SLC6A6. PMID 12719981.
- betaine [extracellular] + chloride [extracellular] + Na+ [extracellular] <-> betaine [cytosol] + chloride [cytosol] + Na+ [cytosol]. Betaine Transport by Bgt, encoded by SLC6A12.
- betaine [cytosol] <-> betaine [mitochondria]. MAR08890, no gene assigned. MetaNetX MNXR100317.
- chloride [cytosol] + 3 Na+ [cytosol] + 2-methylbutyrylglycine [cytosol] -> chloride [extracellular] + 3 Na+ [extracellular] + 2-methylbutyrylglycine [extracellular]. 2-Methylbutyrylglycine Transport, Extracellular, encoded by SLC6A5. PMID 16899062, 2345678, 15817498, 12719981. Closed in the default model.
- chloride [extracellular] + glycine [extracellular] + 2 Na+ [extracellular] -> chloride [cytosol] + glycine [cytosol] + 2 Na+ [cytosol]. MAR05455, encoded by SLC6A9 or SLC6A14. PMID 12719981. Closed in the default model.
- chloride [cytosol] + 3 Na+ [cytosol] + 3-methylcrotonoylglycine [cytosol] -> chloride [extracellular] + 3 Na+ [extracellular] + 3-methylcrotonoylglycine [extracellular]. 3-Methyl-Crotonyl-Glycine Transport, Extracellular, encoded by SLC6A5. PMID 20649585, 12719981. Closed in the default model.
- chloride [extracellular] + glycine [extracellular] + 3 Na+ [extracellular] -> chloride [cytosol] + glycine [cytosol] + 3 Na+ [cytosol]. MAR05457, encoded by SLC6A5. Closed in the default model.
- chloride [cytosol] + 3 Na+ [cytosol] + isovalerylglycine [cytosol] <-> chloride [extracellular] + 3 Na+ [extracellular] + isovalerylglycine [extracellular]. Isovalerylglycine Transport, Extracellular, encoded by SLC6A5. PMID 20649585, 12719981.
- chloride [extracellular] -> chloride [cytosol]. MAR06058, encoded by SLC26A7 or SLC26A9. PMID 12811560. Rhea 29825, 29823; MetaNetX MNXR96797. Closed in the default model.
- chloride [cytosol] -> chloride [mitochondria]. CLCFTRtm, no gene assigned. Rhea 29826, 29823. Closed in the default model.
- hydroxide [cytosol] + chloride [mitochondria] -> chloride [cytosol] + hydroxide [mitochondria]. Chloride Hydroxide Mitochondrial Transport, no gene assigned. Closed in the default model.
- 2 hydroxide [mitochondria] + thiamin-PP [cytosol] -> 2 hydroxide [cytosol] + thiamin-PP [mitochondria]. MAR08747, no gene assigned. MetaNetX MNXR104824. Closed in the default model.
- 2 chloride [extracellular] + hydroxide [cytosol] -> 2 chloride [cytosol] + hydroxide [extracellular]. MAR06533, encoded by SLC26A6.
- 5-formyl-THF [cytosol] + hydroxide [extracellular] -> 5-formyl-THF [extracellular] + hydroxide [cytosol]. MAR07682, encoded by SLC19A1. PMID 9602167. MetaNetX MNXR95074. Closed in the default model.
- 5-formyl-THF [extracellular] + H2O [cytosol] <-> 5-formyl-THF [cytosol] + H2O [extracellular]. 5-Formyltetrahydrofolate Transport via Anion Exchange, encoded by SLC19A1. PMID 11375437, 14770311. MetaNetX MNXR95074.
- hydroxide [cytosol] + thiamin-P [extracellular] -> hydroxide [extracellular] + thiamin-P [cytosol]. MAR07686, encoded by SLC19A1. PMID 9602167. MetaNetX MNXR104822. Closed in the default model.
- 5-methyl-THF [cytosol] + hydroxide [extracellular] -> 5-methyl-THF [extracellular] + hydroxide [cytosol]. MAR07683, encoded by SLC19A1. PMID 9602167. MetaNetX MNXR95089. Closed in the default model.
- 5-methyl-THF [cytosol] <-> 5-methyl-THF [extracellular]. MAR03916, encoded by FOLR1 or FOLR3. MetaNetX MNXR95088.
- 5-methyl-THF [extracellular] + H2O [cytosol] -> 5-methyl-THF [cytosol] + H2O [extracellular]. 5-Methyltetrahydrofolate Transport via Anion Exchange, encoded by SLC19A1. PMID 11375437, 14770311. MetaNetX MNXR95089. Closed in the default model.
- hydroxide [cytosol] + thiamin-P [mitochondria] -> hydroxide [mitochondria] + thiamin-P [cytosol]. MAR08745, no gene assigned. MetaNetX MNXR104822. Closed in the default model.
- H2O [mitochondria] + thiamin-P [cytosol] -> H2O [cytosol] + thiamin-P [mitochondria]. Thiamine Monophosphate Transport, Mitochondrial, no gene assigned. PMID 12014993, 9755848. MetaNetX MNXR104822. Closed in the default model.
- 20alpha-hydroxy-4-pregnen-3-one [extracellular] + hydroxide [cytosol] -> 20alpha-hydroxy-4-pregnen-3-one [cytosol] + hydroxide [extracellular]. Hydroxyprogesterone Transport, Antiport, encoded by SLC19A1. PMID 17687501. Closed in the default model.
- 20alpha-hydroxy-4-pregnen-3-one [cytosol] <-> 20alpha-hydroxy-4-pregnen-3-one [extracellular]. MAR07977, no gene assigned. MetaNetX MNXR95899.
- 20alpha-hydroxy-4-pregnen-3-one [extracellular] + ATP [cytosol] + H2O [cytosol] + Na+ [extracellular] -> 20alpha-hydroxy-4-pregnen-3-one [cytosol] + ADP [cytosol] + H+ [cytosol] + Na+ [cytosol] + Pi [cytosol]. Hydroxyprogesterone Transport, Active, no gene assigned. PMID 14980004. Closed in the default model.
- folate [cytosol] + hydroxide [extracellular] -> folate [extracellular] + hydroxide [cytosol]. MAR07684, encoded by SLC19A1. PMID 9602167. MetaNetX MNXR99613. Closed in the default model.
- folate [extracellular] -> folate [cytosol]. MAR05007, encoded by FOLR1 or FOLR3 or FOLR2. PMID 14739191, 14977409, 14998787, 16109384, 16171773, 16750224. MetaNetX MNXR105408. Closed in the default model.
- folate [cytosol] -> folate [mitochondria]. MAR05006, no gene assigned. PMID 14739191, 14977409, 14998787, 16109384, 16171773, 16750224. MetaNetX MNXR105408.
- ATP [cytosol] + folate [cytosol] + H2O [cytosol] -> ADP [cytosol] + folate [extracellular] + H+ [cytosol] + Pi [cytosol]. Folate Transport by ABCa11, encoded by ABCB4 or ABCC2 or ABCC1 or ABCC5 or ABCG2 or ABCC11 or ABCC4. Closed in the default model.
- folate [extracellular] + H2O [cytosol] -> folate [cytosol] + H2O [extracellular]. Folate Transport via Anion Antiport (EC 3.1.3.11), encoded by SLC19A1. PMID 11375437, 14770311. MetaNetX MNXR99613. Closed in the default model.
- folate [extracellular] + sulfate [cytosol] <-> folate [cytosol] + sulfate [extracellular]. Folate Transport by Oats, encoded by SLC22A7 or SLC22A8 or SLC22A11.
- 2 HCO3- [cytosol] + sulfate [extracellular] -> 2 HCO3- [extracellular] + sulfate [cytosol]. MAR04946, encoded by SLC26A3 or SLC26A8 or SLC26A1 or SLC26A7 or SLC26A2 or SLC26A9 or SLC26A11. PMID 12759755. MetaNetX MNXR104463. Closed in the default model.
- estrone 3-sulfate [extracellular] + HCO3- [cytosol] + S-glutathionyl-2-4-dinitrobenzene [cytosol] <-> estrone 3-sulfate [cytosol] + HCO3- [extracellular] + S-glutathionyl-2-4-dinitrobenzene [extracellular]. MAR06131, encoded by SLCO1B1. PMID 14579113, 11076396. MetaNetX MNXR106122.
- estrone 3-sulfate [cytosol] -> estrone 3-sulfate [endoplasmic reticulum]. MAR07944, no gene assigned. Closed in the default model.
- ATP [cytosol] + estrone 3-sulfate [cytosol] + H2O [cytosol] -> ADP [cytosol] + estrone 3-sulfate [extracellular] + H+ [cytosol] + Pi [cytosol]. Estrone-Sulphate Transport by ABCa11, encoded by ABCC11. Rhea 61349, 61348. Closed in the default model.
- estrone 3-sulfate [extracellular] + HCO3- [cytosol] -> estrone 3-sulfate [cytosol] + HCO3- [extracellular]. MAR06129, encoded by SLCO1A2 or SLCO4A1 or SLCO1B3 or SLCO1B1 or SLCO2B1 or SLCO1C1 or SLCO3A1. MetaNetX MNXR97961. Closed in the default model.
- bilirubin-bisglucuronoside [extracellular] + HCO3- [cytosol] + S-glutathionyl-2-4-dinitrobenzene [cytosol] <-> bilirubin-bisglucuronoside [cytosol] + HCO3- [extracellular] + S-glutathionyl-2-4-dinitrobenzene [extracellular]. MAR06137, encoded by SLCO1B1. PMID 14579113, 11076396. MetaNetX MNXR106128.
- bilirubin-bisglucuronoside [cytosol] -> bilirubin-bisglucuronoside [extracellular]. MAR06250, encoded by SLC22A10. PMID 12883891, 12856180, 11023036, 1554704, 18021224, 4553030, 793184, 8725559, 8781017, 12739169. MetaNetX MNXR96253. Closed in the default model.
- bilirubin-bisglucuronoside [extracellular] + GSH [cytosol] + HCO3- [cytosol] -> bilirubin-bisglucuronoside [cytosol] + GSH [extracellular] + HCO3- [extracellular]. MAR06104, encoded by SLCO1B1. PMID 11076394, 11076396, 14579113. MetaNetX MNXR106096. Closed in the default model.
- bilirubin-bisglucuronoside [cytosol] <-> bilirubin-bisglucuronoside [endoplasmic reticulum]. Glucuronidated Compound Transport, no gene assigned. MetaNetX MNXR96253.
- ATP [endoplasmic reticulum] + bilirubin-bisglucuronoside [endoplasmic reticulum] + H2O [endoplasmic reticulum] -> ADP [endoplasmic reticulum] + bilirubin-bisglucuronoside [extracellular] + H+ [endoplasmic reticulum] + Pi [endoplasmic reticulum]. MAR01895, encoded by ABCC2 or ABCC1 or ABCC3. PMID 16983557, 16847695. MetaNetX MNXR96252. Closed in the default model.
- bilirubin-bisglucuronoside [extracellular] + glutathionyl-leukotriene C4 [cytosol] + HCO3- [cytosol] -> bilirubin-bisglucuronoside [cytosol] + glutathionyl-leukotriene C4 [extracellular] + HCO3- [extracellular]. MAR06136, encoded by SLCO1B1. PMID 14579113, 11076396. MetaNetX MNXR106127. Closed in the default model.
- glutathionyl-leukotriene C4 [cytosol] + HCO3- [cytosol] + LTD4 [extracellular] <-> glutathionyl-leukotriene C4 [extracellular] + HCO3- [extracellular] + LTD4 [cytosol]. MAR06139, encoded by SLCO1B1. PMID 14579113, 11076396. MetaNetX MNXR106130.
- 20-hydroxy-arachidonate [cytosol] + glutathionyl-leukotriene C4 [extracellular] + HCO3- [extracellular] -> 20-hydroxy-arachidonate [extracellular] + glutathionyl-leukotriene C4 [cytosol] + HCO3- [cytosol]. MAR06142, encoded by SLCO1B1. PMID 14579113, 11076396. MetaNetX MNXR106133. Closed in the default model.
- glutathionyl-leukotriene C4 [cytosol] + HCO3- [cytosol] + noradrenaline [extracellular] -> glutathionyl-leukotriene C4 [extracellular] + HCO3- [extracellular] + noradrenaline [cytosol]. MAR01898, encoded by SLC7A9 or SLCO1A2 or SLCO1B3. PMID 14579113. MetaNetX MNXR106300. Closed in the default model.
- glutathionyl-leukotriene C4 [cytosol] + HCO3- [cytosol] + leukotriene F4 [extracellular] <-> glutathionyl-leukotriene C4 [extracellular] + HCO3- [extracellular] + leukotriene F4 [cytosol]. MAR06157, encoded by SLCO1B1. PMID 14579113, 11076396. MetaNetX MNXR106148.
- glutathionyl-leukotriene C4 [cytosol] + HCO3- [cytosol] + prostaglandin A1 [extracellular] <-> glutathionyl-leukotriene C4 [extracellular] + HCO3- [extracellular] + prostaglandin A1 [cytosol]. MAR06163, encoded by SLCO1B1. PMID 14579113, 11076396. MetaNetX MNXR106154.
- glutathionyl-leukotriene C4 [cytosol] + HCO3- [cytosol] + prostaglandin B2 [extracellular] <-> glutathionyl-leukotriene C4 [extracellular] + HCO3- [extracellular] + prostaglandin B2 [cytosol]. MAR06172, encoded by SLCO1B1. PMID 14579113, 11076396. MetaNetX MNXR106163.
- glutathionyl-leukotriene C4 [cytosol] + HCO3- [cytosol] + prostaglandin D2 [extracellular] <-> glutathionyl-leukotriene C4 [extracellular] + HCO3- [extracellular] + prostaglandin D2 [cytosol]. MAR06184, encoded by SLCO1B1. PMID 14579113, 11076396. MetaNetX MNXR106175.
- glutathionyl-leukotriene C4 [cytosol] + HCO3- [cytosol] + prostaglandin F1alpha [extracellular] <-> glutathionyl-leukotriene C4 [extracellular] + HCO3- [extracellular] + prostaglandin F1alpha [cytosol]. MAR06196, encoded by SLCO1B1. PMID 14579113, 11076396. MetaNetX MNXR106187.
- 20-hydroxy-arachidonate [cytosol] + HCO3- [extracellular] + S-glutathionyl-2-4-dinitrobenzene [extracellular] -> 20-hydroxy-arachidonate [extracellular] + HCO3- [cytosol] + S-glutathionyl-2-4-dinitrobenzene [cytosol]. MAR06143, encoded by SLCO1B1. PMID 14579113, 11076396. MetaNetX MNXR106134. Closed in the default model.
- HCO3- [cytosol] + taurocholate [extracellular] -> HCO3- [extracellular] + taurocholate [cytosol]. MAR01878, encoded by SLCO1A2 or SLCO4A1 or SLCO1B3 or SLCO1B1. MetaNetX MNXR104742. Closed in the default model.
- 20-hydroxy-arachidonate [cytosol] + HCO3- [extracellular] + S-glutathionyl-ethacrynic acid [extracellular] -> 20-hydroxy-arachidonate [extracellular] + HCO3- [cytosol] + S-glutathionyl-ethacrynic acid [cytosol]. MAR06144, encoded by SLCO1B1. PMID 14579113, 11076396. MetaNetX MNXR106135. Closed in the default model.
- HCO3- [cytosol] + noradrenaline [extracellular] + S-glutathionyl-2-4-dinitrobenzene [cytosol] -> HCO3- [extracellular] + noradrenaline [cytosol] + S-glutathionyl-2-4-dinitrobenzene [extracellular]. MAR01899, encoded by SLC7A9 or SLCO1A2 or SLCO1B3. PMID 14579113. MetaNetX MNXR106301. Closed in the default model.
- HCO3- [cytosol] + S-glutathionyl-2-4-dinitrobenzene [cytosol] + thromboxane B2 [extracellular] <-> HCO3- [extracellular] + S-glutathionyl-2-4-dinitrobenzene [extracellular] + thromboxane B2 [cytosol]. MAR06146, encoded by SLCO1B1. PMID 14579113, 11076396. MetaNetX MNXR106137.
- HCO3- [cytosol] + leukotriene B4 [extracellular] + S-glutathionyl-ethacrynic acid [cytosol] <-> HCO3- [extracellular] + leukotriene B4 [cytosol] + S-glutathionyl-ethacrynic acid [extracellular]. MAR06153, encoded by SLCO1B1. PMID 14579113, 11076396. MetaNetX MNXR106144.
- HCO3- [cytosol] + leukotriene E4 [extracellular] + S-glutathionyl-ethacrynic acid [cytosol] <-> HCO3- [extracellular] + leukotriene E4 [cytosol] + S-glutathionyl-ethacrynic acid [extracellular]. MAR06156, encoded by SLCO1B1. PMID 14579113, 11076396. MetaNetX MNXR106147.
- bilirubin-monoglucuronoside [extracellular] + HCO3- [cytosol] + S-glutathionyl-2-4-dinitrobenzene [cytosol] <-> bilirubin-monoglucuronoside [cytosol] + HCO3- [extracellular] + S-glutathionyl-2-4-dinitrobenzene [extracellular]. MAR06161, encoded by SLCO1B1. PMID 14579113, 11076396. MetaNetX MNXR106152.
- bilirubin-monoglucuronoside [cytosol] -> bilirubin-monoglucuronoside [extracellular]. MAR06258, encoded by SLC22A10. PMID 12883891, 12856180, 11023036, 1554704, 18021224, 4553030, 793184, 8725559, 8781017, 12739169. MetaNetX MNXR96257. Closed in the default model.
- bilirubin-monoglucuronoside [extracellular] + GSH [cytosol] + HCO3- [cytosol] -> bilirubin-monoglucuronoside [cytosol] + GSH [extracellular] + HCO3- [extracellular]. MAR06107, encoded by SLCO1B1. PMID 11076394, 11076396, 14579113. MetaNetX MNXR106099. Closed in the default model.
- ATP [cytosol] + bilirubin-monoglucuronoside [cytosol] + H2O [cytosol] -> ADP [cytosol] + bilirubin-monoglucuronoside [extracellular] + H+ [cytosol] + Pi [cytosol]. MAR08633, encoded by ABCC1. MetaNetX MNXR96256.
- bilirubin-monoglucuronoside [extracellular] + glutathionyl-leukotriene C4 [cytosol] + HCO3- [cytosol] -> bilirubin-monoglucuronoside [cytosol] + glutathionyl-leukotriene C4 [extracellular] + HCO3- [extracellular]. MAR06160, encoded by SLCO1B1. PMID 14579113, 11076396. MetaNetX MNXR106151. Closed in the default model.
- bilirubin-monoglucuronoside [cytosol] -> bilirubin-monoglucuronoside [endoplasmic reticulum]. Glucuronidated Compound Transport, no gene assigned. MetaNetX MNXR96257. Closed in the default model.
- ATP [endoplasmic reticulum] + bilirubin-monoglucuronoside [endoplasmic reticulum] + H2O [endoplasmic reticulum] -> ADP [endoplasmic reticulum] + bilirubin-monoglucuronoside [extracellular] + H+ [endoplasmic reticulum] + Pi [endoplasmic reticulum]. MAR01897, encoded by ABCC2 or ABCC1. PMID 16983557, 16847695. Closed in the default model.
- bilirubin-monoglucuronoside [extracellular] + HCO3- [cytosol] + S-glutathionyl-ethacrynic acid [cytosol] -> bilirubin-monoglucuronoside [cytosol] + HCO3- [extracellular] + S-glutathionyl-ethacrynic acid [extracellular]. MAR06162, encoded by SLCO1B1. PMID 14579113, 11076396. MetaNetX MNXR106153. Closed in the default model.
- HCO3- [cytosol] + prostaglandin A2 [extracellular] + S-glutathionyl-2-4-dinitrobenzene [cytosol] <-> HCO3- [extracellular] + prostaglandin A2 [cytosol] + S-glutathionyl-2-4-dinitrobenzene [extracellular]. MAR06167, encoded by SLCO1B1. PMID 14579113, 11076396. MetaNetX MNXR106158.
- HCO3- [cytosol] + prostaglandin E1 [extracellular] + S-glutathionyl-ethacrynic acid [cytosol] <-> HCO3- [extracellular] + prostaglandin E1 [cytosol] + S-glutathionyl-ethacrynic acid [extracellular]. MAR06192, encoded by SLCO1B1. PMID 14579113, 11076396. MetaNetX MNXR106183.
- HCO3- [cytosol] + prostaglandin F2alpha [extracellular] + S-glutathionyl-ethacrynic acid [cytosol] <-> HCO3- [extracellular] + prostaglandin F2alpha [cytosol] + S-glutathionyl-ethacrynic acid [extracellular]. MAR06201, encoded by SLCO1B1. PMID 14579113, 11076396. MetaNetX MNXR106192.
- HCO3- [extracellular] + PEP [cytosol] <-> HCO3- [cytosol] + PEP [extracellular]. Transport of Phosphoenolpyruvate (EC 1.5.1.2), no gene assigned.
- HCO3- [cytosol] + noradrenaline [extracellular] + S-glutathionyl-ethacrynic acid [cytosol] -> HCO3- [extracellular] + noradrenaline [cytosol] + S-glutathionyl-ethacrynic acid [extracellular]. MAR01900, encoded by SLC7A9 or SLCO1A2 or SLCO1B3. PMID 14579113. MetaNetX MNXR106302. Closed in the default model.
- 3alpha,12alpha-dihydroxy-5beta-cholanate [cytosol] + HCO3- [extracellular] <-> HCO3- [cytosol] + 3alpha,12alpha-dihydroxy-5beta-cholanate [extracellular]. Transport of Deoxycholate, Antiport with Bicarbonate, no gene assigned. PMID 9334206.
- glutathionyl-leukotriene C4 [cytosol] + HCO3- [cytosol] + serotonin [extracellular] -> glutathionyl-leukotriene C4 [extracellular] + HCO3- [extracellular] + serotonin [cytosol]. MAR01901, encoded by SLC7A9 or SLCO1A2 or SLCO1B3. PMID 14579113. MetaNetX MNXR106303. Closed in the default model.
- HCO3- [extracellular] + taurodeoxycholate [cytosol] <-> HCO3- [cytosol] + taurodeoxycholate [extracellular]. Transport of Taurodeoxycholate, Antiport with Bicarbonate, no gene assigned. PMID 9334206.
- HCO3- [cytosol] + serotonin [extracellular] + S-glutathionyl-ethacrynic acid [cytosol] -> HCO3- [extracellular] + serotonin [cytosol] + S-glutathionyl-ethacrynic acid [extracellular]. MAR01903, encoded by SLC7A9 or SLCO1A2 or SLCO1B3. PMID 14579113. MetaNetX MNXR106305. Closed in the default model.
- HCO3- [extracellular] + 5beta-cholestane-3alpha,7alpha,12alpha,24s,25-pentol [cytosol] -> HCO3- [cytosol] + 5beta-cholestane-3alpha,7alpha,12alpha,24s,25-pentol [extracellular]. Transport of 5Beta-Cholestane-3Alpha, 7Alpha, 12Alpha, 24S, 25-Pentol, Atiport with Bicarbonate, no gene assigned. PMID 9334206. Closed in the default model.
- acetylcholine [extracellular] + glutathionyl-leukotriene C4 [cytosol] + HCO3- [cytosol] -> acetylcholine [cytosol] + glutathionyl-leukotriene C4 [extracellular] + HCO3- [extracellular]. MAR01904, encoded by SLC7A9 or SLCO1A2 or SLCO1B3. PMID 14579113. MetaNetX MNXR106306. Closed in the default model.
- acetylcholine [cytosol] -> acetylcholine [extracellular]. MAR06245, encoded by SLC22A2 or SLC22A3 or SLC22A1. PMID 12883891. MetaNetX MNXR95267. Closed in the default model.
- acetylcholine [extracellular] + HCO3- [cytosol] + S-glutathionyl-2-4-dinitrobenzene [cytosol] -> acetylcholine [cytosol] + HCO3- [extracellular] + S-glutathionyl-2-4-dinitrobenzene [extracellular]. MAR01905, encoded by SLC7A9 or SLCO1A2 or SLCO1B3. PMID 14579113. MetaNetX MNXR106307. Closed in the default model.
- 3 acetylcholine [cytosol] + 2 ATP [cytosol] + 2 H2O [cytosol] -> 3 acetylcholine [extracellular] + 2 ADP [cytosol] + 2 H+ [cytosol] + 2 Pi [cytosol]. MAR07681, encoded by SLC18A3. MetaNetX MNXR95266. Closed in the default model.
- acetylcholine [extracellular] + HCO3- [cytosol] + S-glutathionyl-ethacrynic acid [cytosol] -> acetylcholine [cytosol] + HCO3- [extracellular] + S-glutathionyl-ethacrynic acid [extracellular]. MAR01906, encoded by SLC7A9 or SLCO1A2 or SLCO1B3. PMID 14579113. MetaNetX MNXR106308. Closed in the default model.
- acetylcholine [cytosol] -> acetylcholine [nucleus]. MAR08363, no gene assigned. MetaNetX MNXR95267. Closed in the default model.
- acetylcholine [cytosol] + ATP [cytosol] + H2O [cytosol] -> acetylcholine [extracellular] + ADP [cytosol] + H+ [cytosol] + Pi [cytosol]. Acetylcholine Secretion via Secretory Vesicle (ATP Driven), encoded by SLC18A3. PMID 12827358, 15383652. MetaNetX MNXR95266. Closed in the default model.
- acetylcholine [extracellular] + GSH [cytosol] + HCO3- [cytosol] -> acetylcholine [cytosol] + GSH [extracellular] + HCO3- [extracellular]. MAR06216, encoded by SLCO1A2 and SLCO1B3. PMID 14579113. MetaNetX MNXR106208. Closed in the default model.
- HCO3- [extracellular] + malonate [cytosol] -> HCO3- [cytosol] + malonate [extracellular]. Malonate Transport, Antiport with Bicarbonate, no gene assigned. PMID 3627105. Closed in the default model.
- dopamine [extracellular] + glutathionyl-leukotriene C4 [cytosol] + HCO3- [cytosol] -> dopamine [cytosol] + glutathionyl-leukotriene C4 [extracellular] + HCO3- [extracellular]. MAR01907, encoded by SLC7A9 or SLCO1A2 or SLCO1B3. PMID 14579113. MetaNetX MNXR106309. Closed in the default model.
- dopamine [cytosol] <-> dopamine [extracellular]. MAR06732, encoded by SLC22A2 or SLC22A3 or SLC29A4 or SLC22A1. PMID 12883891. MetaNetX MNXR97758.
- dopamine [extracellular] + HCO3- [cytosol] + S-glutathionyl-2-4-dinitrobenzene [cytosol] -> dopamine [cytosol] + HCO3- [extracellular] + S-glutathionyl-2-4-dinitrobenzene [extracellular]. MAR01908, encoded by SLC7A9 or SLCO1A2 or SLCO1B3. PMID 14579113. MetaNetX MNXR106310. Closed in the default model.
- 2 ATP [cytosol] + 3 dopamine [cytosol] + 2 H2O [cytosol] -> 2 ADP [cytosol] + 3 dopamine [extracellular] + 2 H+ [cytosol] + 2 Pi [cytosol]. MAR07636, encoded by SLC18A1 or SLC18A2. MetaNetX MNXR97756. Closed in the default model.
- dopamine [extracellular] + HCO3- [cytosol] + S-glutathionyl-ethacrynic acid [cytosol] -> dopamine [cytosol] + HCO3- [extracellular] + S-glutathionyl-ethacrynic acid [extracellular]. MAR01909, encoded by SLC7A9 or SLCO1A2 or SLCO1B3. PMID 14579113. MetaNetX MNXR106311. Closed in the default model.
- ATP [cytosol] + dopamine [cytosol] + H2O [cytosol] -> ADP [cytosol] + dopamine [extracellular] + H+ [cytosol] + Pi [cytosol]. Secretion of Dopamine via Secretory Vesicle (ATP Driven) (EC 2.1.1.6), encoded by SLC18A1 or SLC18A2. PMID 12827358, 15383652. MetaNetX MNXR97756. Closed in the default model.
- dopamine [extracellular] + GSH [cytosol] + HCO3- [cytosol] -> dopamine [cytosol] + GSH [extracellular] + HCO3- [extracellular]. MAR06217, encoded by SLCO1A2 and SLCO1B3. PMID 14579113. MetaNetX MNXR106209. Closed in the default model.
- HCO3- [cytosol] + sulfochenodeoxycholate [extracellular] <-> HCO3- [extracellular] + sulfochenodeoxycholate [cytosol]. Chenodeoxycholic acid 3-sulfate transport via bicarbonate countertransport, encoded by SLCO1B3 or SLCO1B1. PMID 19131563.
- HCO3- [cytosol] + Ursodeoxycholic acid 3-sulfate [extracellular] <-> HCO3- [extracellular] + Ursodeoxycholic acid 3-sulfate [cytosol]. Ursodeoxycholic acid 3-sulfate transport via bicarbonate countertransport, encoded by SLCO1B3 or SLCO1B1. PMID 19131563.
- HCO3- [cytosol] + ursodeoxycholate [extracellular] <-> HCO3- [extracellular] + ursodeoxycholate [cytosol]. Ursodeoxycholic acid transport via bicarbonate countertransport, encoded by SLCO1B3 or SLCO1B1 or SLC51A or SLC51B. PMID 25210150, 26579438.
- ATP [cytosol] + H2O [cytosol] + ursodeoxycholate [cytosol] -> ADP [cytosol] + H+ [cytosol] + Pi [cytosol] + ursodeoxycholate [extracellular]. Transport of Bile Acid, Ursodeoxycholate, Active Transport, encoded by ABCC2 or ABCB11 or ABCC3 or ABCC4. PMID 19498215. Closed in the default model.
- GSH [cytosol] + HCO3- [cytosol] + ursodeoxycholate [extracellular] -> GSH [extracellular] + HCO3- [extracellular] + ursodeoxycholate [cytosol]. MAR06063, encoded by SLCO1A2 and SLCO1B3. PMID 11076394, 11076396, 14579113. MetaNetX MNXR106043. Closed in the default model.
- glutathionyl-leukotriene C4 [cytosol] + HCO3- [cytosol] + ursodeoxycholate [extracellular] -> glutathionyl-leukotriene C4 [extracellular] + HCO3- [extracellular] + ursodeoxycholate [cytosol]. MAR06077, encoded by SLCO1A2 and SLCO1B3. PMID 11076394, 11076396, 14579113. MetaNetX MNXR106072. Closed in the default model.
- HCO3- [cytosol] + S-glutathionyl-2-4-dinitrobenzene [cytosol] + ursodeoxycholate [extracellular] -> HCO3- [extracellular] + S-glutathionyl-2-4-dinitrobenzene [extracellular] + ursodeoxycholate [cytosol]. MAR06078, encoded by SLCO1A2 and SLCO1B3. PMID 11076394, 11076396, 14579113. MetaNetX MNXR106073. Closed in the default model.
- HCO3- [cytosol] + S-glutathionyl-ethacrynic acid [cytosol] + ursodeoxycholate [extracellular] -> HCO3- [extracellular] + S-glutathionyl-ethacrynic acid [extracellular] + ursodeoxycholate [cytosol]. MAR06079, encoded by SLCO1A2 and SLCO1B3. PMID 11076394, 11076396, 14579113. MetaNetX MNXR106074. Closed in the default model.
- 2 Na+ [extracellular] + ursodeoxycholate [extracellular] -> 2 Na+ [cytosol] + ursodeoxycholate [cytosol]. Ursodeoxycholic acid transport via sodium cotransport, encoded by SLC10A1 or SLC10A2. PMID 25210150, 26579438. Closed in the default model.
- ATP [cytosol] + H2O [cytosol] + Ursodeoxycholic acid 3-sulfate [cytosol] -> ADP [cytosol] + H+ [cytosol] + Pi [cytosol] + Ursodeoxycholic acid 3-sulfate [extracellular]. Ursodeoxycholic acid 3-sulfate ABC bile acid transporter, encoded by ABCC2 or ABCC3 or ABCG2 or ABCC4. PMID 19131563, 25210150. Closed in the default model.
- ATP [cytosol] + H2O [cytosol] + sulfochenodeoxycholate [cytosol] -> ADP [cytosol] + H+ [cytosol] + Pi [cytosol] + sulfochenodeoxycholate [extracellular]. Transport of Bile Acid, Sulfochenodeoxycholate, Active Transport, encoded by ABCC2 or ABCC3 or ABCG2 or ABCC4. PMID 19498215. Closed in the default model.
- 2 Na+ [extracellular] + sulfochenodeoxycholate [extracellular] -> 2 Na+ [cytosol] + sulfochenodeoxycholate [cytosol]. MAR05439, encoded by SLC10A1 or SLC10A2. PMID 11076396, 11819755, 17404808, 6384004. MetaNetX MNXR105485. Closed in the default model.
- glutathionyl-leukotriene C4 [cytosol] + HCO3- [cytosol] + sulfochenodeoxycholate [extracellular] -> glutathionyl-leukotriene C4 [extracellular] + HCO3- [extracellular] + sulfochenodeoxycholate [cytosol]. MAR06092, encoded by SLCO1A2 and SLCO1B3. PMID 11076394, 11076396, 14579113. MetaNetX MNXR106087. Closed in the default model.
- HCO3- [cytosol] + S-glutathionyl-2-4-dinitrobenzene [cytosol] + sulfochenodeoxycholate [extracellular] -> HCO3- [extracellular] + S-glutathionyl-2-4-dinitrobenzene [extracellular] + sulfochenodeoxycholate [cytosol]. MAR06093, encoded by SLCO1A2 and SLCO1B3. PMID 11076394, 11076396, 14579113. MetaNetX MNXR106088. Closed in the default model.
- HCO3- [cytosol] + S-glutathionyl-ethacrynic acid [cytosol] + sulfochenodeoxycholate [extracellular] -> HCO3- [extracellular] + S-glutathionyl-ethacrynic acid [extracellular] + sulfochenodeoxycholate [cytosol]. MAR06094, encoded by SLCO1A2 and SLCO1B3. PMID 11076394, 11076396, 14579113. MetaNetX MNXR106089. Closed in the default model.
- dopamine [extracellular] + 2 Na+ [extracellular] -> dopamine [cytosol] + 2 Na+ [cytosol]. MAR06733, encoded by SLC6A2 or SLC6A3. Closed in the default model.
- dopamine [extracellular] + Na+ [extracellular] -> dopamine [cytosol] + Na+ [cytosol]. MAR09614, encoded by SLC6A3. Closed in the default model.
- dopamine [extracellular] + H+ [extracellular] -> dopamine [cytosol] + H+ [cytosol]. Dopa Transport by Ent4, encoded by SLC29A4. Closed in the default model.
- glutathionyl-leukotriene C4 [cytosol] + HCO3- [cytosol] + histamine [extracellular] -> glutathionyl-leukotriene C4 [extracellular] + HCO3- [extracellular] + histamine [cytosol]. MAR04433, encoded by SLCO1A2 and SLCO1B3. PMID 14579113. MetaNetX MNXR106297. Closed in the default model.
- histamine [cytosol] <-> histamine [extracellular]. MAR04999, encoded by SLC22A2 or SLC22A3 or SLC22A1. PMID 12883891. MetaNetX MNXR100641.
- HCO3- [cytosol] + histamine [extracellular] + S-glutathionyl-2-4-dinitrobenzene [cytosol] -> HCO3- [extracellular] + histamine [cytosol] + S-glutathionyl-2-4-dinitrobenzene [extracellular]. MAR04434, encoded by SLCO1A2 and SLCO1B3. PMID 14579113. MetaNetX MNXR106298. Closed in the default model.
- 2 ATP [cytosol] + 2 H2O [cytosol] + 3 histamine [cytosol] -> 2 ADP [cytosol] + 2 H+ [cytosol] + 3 histamine [extracellular] + 2 Pi [cytosol]. MAR07633, encoded by SLC18A1 or SLC18A2. MetaNetX MNXR100640. Closed in the default model.
- HCO3- [cytosol] + histamine [extracellular] + S-glutathionyl-ethacrynic acid [cytosol] -> HCO3- [extracellular] + histamine [cytosol] + S-glutathionyl-ethacrynic acid [extracellular]. MAR04435, encoded by SLCO1A2 and SLCO1B3. PMID 14579113. MetaNetX MNXR106299. Closed in the default model.
- ATP [cytosol] + H2O [cytosol] + histamine [cytosol] -> ADP [cytosol] + H+ [cytosol] + histamine [extracellular] + Pi [cytosol]. Histamine Secretion via Secretory Vesicle (ATP Driven) (EC 2.7.1.1), encoded by SLC18A1 or SLC18A2. PMID 12827358, 15383652. MetaNetX MNXR100640. Closed in the default model.
- GSH [cytosol] + HCO3- [cytosol] + histamine [extracellular] -> GSH [extracellular] + HCO3- [extracellular] + histamine [cytosol]. MAR04436, encoded by SLCO1A2 and SLCO1B3. PMID 14579113. MetaNetX MNXR106205. Closed in the default model.
- histamine + SAM -> H+ + SAH + N-methylhistamine in the extracellular. S-Adenosyl-L-Methionine:Histamine N-Tele-Methyltransferase, Extracellular, encoded by HNMT. PMID 12358773.
- N-methylhistamine [cytosol] <-> N-methylhistamine [extracellular]. Facilitated Diffusion Through Uniport Oct1 into Extracellular Space (EC 3.6.3.44), encoded by SLC22A3. PMID 12883891, 16648665.
- HCO3- [cytosol] + Na+ [cytosol] -> HCO3- [extracellular] + Na+ [extracellular]. MAR05432, encoded by SLC4A7. MetaNetX MNXR100485.
- HCO3- [cytosol] + 2 Na+ [cytosol] -> HCO3- [extracellular] + 2 Na+ [extracellular]. MAR05448, encoded by SLC4A4 or SLC4A5. PMID 14722772. MetaNetX MNXR100573. Closed in the default model.
- GSH [cytosol] + HCO3- [cytosol] + taurolithocholate [extracellular] -> GSH [extracellular] + HCO3- [extracellular] + taurolithocholate [cytosol]. MAR06061, encoded by SLCO1A2 and SLCO1B3. PMID 11076394, 11076396, 14579113. MetaNetX MNXR106041. Closed in the default model.
- taurolithocholate [cytosol] -> taurolithocholate [peroxisome]. Transprot of Taurolithocholate, Peroxisomal, no gene assigned. Closed in the default model.
- glycolithocholate [extracellular] + GSH [cytosol] + HCO3- [cytosol] -> glycolithocholate [cytosol] + GSH [extracellular] + HCO3- [extracellular]. MAR06062, encoded by SLCO1A2 and SLCO1B3. PMID 11076394, 11076396, 14579113. MetaNetX MNXR106042. Closed in the default model.
- GSH [cytosol] + HCO3- [cytosol] + tauroursodeoxycholate [extracellular] -> GSH [extracellular] + HCO3- [extracellular] + tauroursodeoxycholate [cytosol]. MAR06064, encoded by SLCO1A2 and SLCO1B3. PMID 11076394, 11076396, 14579113. MetaNetX MNXR106044. Closed in the default model.
- glycoursodeoxycholate [extracellular] + GSH [cytosol] + HCO3- [cytosol] -> glycoursodeoxycholate [cytosol] + GSH [extracellular] + HCO3- [extracellular]. MAR06065, encoded by SLCO1A2 and SLCO1B3. PMID 11076394, 11076396, 14579113. MetaNetX MNXR106045. Closed in the default model.
- GSH [cytosol] + HCO3- [cytosol] + sulfoglycolithocholate [extracellular] -> GSH [extracellular] + HCO3- [extracellular] + sulfoglycolithocholate [cytosol]. MAR06066, encoded by SLCO1A2 and SLCO1B3. PMID 11076394, 11076396, 14579113. MetaNetX MNXR106046. Closed in the default model.
- GSH [cytosol] + HCO3- [cytosol] + sulfotaurolithocholate [extracellular] -> GSH [extracellular] + HCO3- [extracellular] + sulfotaurolithocholate [cytosol]. MAR06067, encoded by SLCO1A2 and SLCO1B3. PMID 11076394, 11076396, 14579113. MetaNetX MNXR106047. Closed in the default model.
- ATP [cytosol] + H2O [cytosol] + sulfotaurolithocholate [cytosol] -> ADP [cytosol] + H+ [cytosol] + Pi [cytosol] + sulfotaurolithocholate [extracellular]. MAR06392, encoded by ABCC1. PMID 17404808. MetaNetX MNXR106316.
- glutathionyl-leukotriene C4 [cytosol] + HCO3- [cytosol] + sulfotaurolithocholate [extracellular] -> glutathionyl-leukotriene C4 [extracellular] + HCO3- [extracellular] + sulfotaurolithocholate [cytosol]. MAR06089, encoded by SLCO1A2 and SLCO1B3. PMID 11076394, 11076396, 14579113. MetaNetX MNXR106084. Closed in the default model.
- HCO3- [cytosol] + S-glutathionyl-ethacrynic acid [cytosol] + sulfotaurolithocholate [extracellular] -> HCO3- [extracellular] + S-glutathionyl-ethacrynic acid [extracellular] + sulfotaurolithocholate [cytosol]. MAR06091, encoded by SLCO1A2 and SLCO1B3. PMID 11076394, 11076396, 14579113. MetaNetX MNXR106086. Closed in the default model.